# beta-Alanine metabolism - Pseudomonas brassicacearum DF41
KEGG pathway pbc00410
Organism: Pseudomonas brassicacearum DF41 (Prokaryotes > Bacteria > other Gammaproteobacteria > Pseudomonas)
The steps and any description are KEGG's general ones. This genome's genes are matched to them by orthology.
Class: Metabolism > Metabolism of other amino acids

[Pyrimidine degradation, uracil => beta-alanine, thymine => 3-aminoisobutanoate (module M00046, complete in this genome)]
1. Uracil <=> 5,6-Dihydrouracil. 5,6-Dihydrouracil + NAD+ <=> Uracil + NADH + H+ (R00977, EC 1.3.1.1). Catalysed by dihydropyrimidine dehydrogenase (NAD+) subunit PreT: CD58_12265; dihydropyrimidine dehydrogenase (NAD+) subunit PreA: CD58_12260.
2. 5,6-Dihydrouracil <=> 3-Ureidopropionate. 5,6-Dihydrouracil + H2O <=> 3-Ureidopropionate (R02269, EC 3.5.2.2). Catalysed by dihydropyrimidinase: CD58_12270.
3. 3-Ureidopropionate <=> beta-Alanine. 3-Ureidopropionate + H2O <=> beta-Alanine + CO2 + Ammonia (R00905, EC 3.5.1.6). Catalysed by beta-ureidopropionase / N-carbamoyl-L-amino-acid hydrolase: CD58_12280.
4. New starting compound: Thymine => (R)-5,6-Dihydrothymine. (R)-5,6-Dihydrothymine + NAD+ <=> Thymine + NADH + H+ (R11026, EC 1.3.1.1). Catalysed by dihydropyrimidine dehydrogenase (NAD+) subunit PreT: CD58_12265; dihydropyrimidine dehydrogenase (NAD+) subunit PreA: CD58_12260.
5. (R)-5,6-Dihydrothymine => (R)-3-Ureidoisobutyrate. (R)-5,6-Dihydrothymine + H2O <=> (R)-3-Ureidoisobutyrate (R03055, EC 3.5.2.2). Catalysed by dihydropyrimidinase: CD58_12270.
6. (R)-3-Ureidoisobutyrate => (R)-3-Amino-2-methylpropanoate. (R)-3-Ureidoisobutyrate + H2O <=> (R)-3-Amino-2-methylpropanoate + CO2 + Ammonia (R04666, EC 3.5.1.6). Catalysed by beta-ureidopropionase / N-carbamoyl-L-amino-acid hydrolase: CD58_12280.

[Further reactions]
Propanoyl-CoA <=> Propenoyl-CoA. Electron-transferring flavoprotein + Propanoyl-CoA <=> Reduced electron-transferring flavoprotein + Propenoyl-CoA (R04432, EC 1.3.8.1). Catalysed by butyryl-CoA dehydrogenase: CD58_14590.
Propenoyl-CoA <=> 3-Hydroxypropionyl-CoA. 3-Hydroxypropionyl-CoA <=> Propenoyl-CoA + H2O (R03045, EC 4.2.1.17). Catalysed by enoyl-CoA hydratase: CD58_14595; 3-hydroxyacyl-CoA dehydrogenase / enoyl-CoA hydratase / 3-hydroxybutyryl-CoA epimerase: CD58_21140; 3-hydroxyacyl-CoA dehydrogenase / enoyl-CoA hydratase / 3-hydroxybutyryl-CoA epimerase / enoyl-CoA isomerase: fadB (CD58_09690).
3-Oxopropanoate => Acetyl-CoA. 3-Oxopropanoate + CoA + NAD+ <=> Acetyl-CoA + CO2 + NADH + H+ (R00705, EC 1.2.1.18, 1.2.1.27). Catalysed by malonate-semialdehyde dehydrogenase (acetylating) / methylmalonate-semialdehyde dehydrogenase: CD58_03530, CD58_03595, CD58_12345.
3-Oxopropanoate => Acetyl-CoA. 3-Oxopropanoate + CoA + NADP+ <=> Acetyl-CoA + CO2 + NADPH + H+ (R00706, EC 1.2.1.18). Catalysed by malonate-semialdehyde dehydrogenase (acetylating) / methylmalonate-semialdehyde dehydrogenase: CD58_03530, CD58_03595, CD58_12345.
3-Oxopropanoate <=> beta-Alanine. L-Alanine + 3-Oxopropanoate <=> Pyruvate + beta-Alanine (R00907, EC 2.6.1.18). Catalysed by beta-alanine--pyruvate transaminase: CD58_03525.
beta-Alanine <=> 3-Oxopropanoate. beta-Alanine + 2-Oxoglutarate <=> 3-Oxopropanoate + L-Glutamate (R00908, EC 2.6.1.19). Catalysed by 4-aminobutyrate aminotransferase: CD58_17685; 4-aminobutyrate aminotransferase / (S)-3-amino-2-methylpropionate transaminase / 5-aminovalerate transaminase: CD58_11545.
beta-Alanine => Pantothenate. ATP + (R)-Pantoate + beta-Alanine <=> AMP + Diphosphate + Pantothenate (R02473, EC 6.3.2.1). Catalysed by pantoate--beta-alanine ligase: CD58_25220.
L-Aspartate => beta-Alanine. L-Aspartate <=> beta-Alanine + CO2 (R00489, EC 4.1.1.11). Catalysed by aspartate 1-decarboxylase: CD58_25225.
3-Aminopropanal => beta-Alanine. 3-Aminopropanal + NAD+ + H2O <=> beta-Alanine + NADH + H+ (R00904, EC 1.2.1.3). Catalysed by aldehyde dehydrogenase (NAD+): CD58_10870, CD58_11455, CD58_18735.
4-Aminobutyraldehyde => 4-Aminobutanoate. 4-Aminobutyraldehyde + NAD+ + H2O <=> 4-Aminobutanoate + NADH + H+ (R02549, EC 1.2.1.19, 1.2.1.3). Catalysed by aldehyde dehydrogenase (NAD+): CD58_10870, CD58_11455, CD58_18735; aminobutyraldehyde dehydrogenase: CD58_05780.

[Compounds on the reference map, across all species]
Acetyl-CoA; L-Aspartate; Malonyl-CoA; beta-Alanine; Propanoyl-CoA; Uracil; L-Histidine; 3-Oxopropanoate; Spermidine; 4-Aminobutanoate; Malonate; Carnosine; 5,6-Dihydrouracil; 4-Aminobutyraldehyde; Spermine; Propynoate; Pantothenate; Propenoyl-CoA; 1,3-Diaminopropane; 3-Hydroxypropanoate; N-Acetyl-beta-alanine; beta-Alanyl-N(pi)-methyl-L-histidine; beta-Alanyl-CoA; 3-Ureidopropionate; D-4'-Phosphopantothenate; Quinolinate; beta-Alanyl-L-arginine; beta-Alanyl-L-lysine; 3-Aminopropanal; 3-Hydroxypropionyl-CoA; beta-Nitropropanoate; 3-Aminopropiononitrile

[Modules complete in this genome]
Pyrimidine degradation, uracil => beta-alanine, thymine => 3-aminoisobutanoate (M00046)

[Related pathways]
Fatty acid biosynthesis; Pyrimidine metabolism; Alanine, aspartate and glutamate metabolism; Arginine and proline metabolism; Cyanoamino acid metabolism; Propanoate metabolism; Pantothenate and CoA biosynthesis
